AGORA2 Faecalibacterium prausnitzii M21 2: Purine catabolism
Organism: Faecalibacterium prausnitzii M21 2
9 reactions and 10 genes.

1. 5aizc decarboxylase, EC 4.1.1.21
   5-amino-1-(5-phospho-D-ribosyl)imidazole-4-carboxylate + proton -> 5-amino-1-(5-phospho-D-ribosyl)imidazole + Carbon dioxide  (cytosol)
   Genes: (g.1374.peg.2286 and unknown gene) or g.1374.peg.2286

2. 5-Nucleotidase (IMP), EC 3.1.3.5, 3.1.3.99
   Water + IMP -> Inosine + hydrogenphosphate  (cytosol)
   Genes: g.1374.peg.1034 or g.1374.peg.1573 or g.1374.peg.2215

3. Purine-Nucleoside Phosphorylase (Inosine), EC 2.4.2.1, 2.4.2.15
   Inosine + hydrogenphosphate <-> Hypoxanthine + alpha-D-Ribose 1-phosphate  (cytosol)
   Genes: g.1374.peg.2504 or g.1374.peg.2404 or g.1374.peg.271

4. Purine-Nucleoside Phosphorylase (Deoxyinosine), EC 2.4.2.1, 2.4.2.4
   Deoxyinosine + hydrogenphosphate <-> 2-Deoxy-D-ribose 1-phosphate + Hypoxanthine  (cytosol)
   Genes: g.1374.peg.2504 or g.1374.peg.2404 or g.1374.peg.271

5. Purine-Nucleoside Phosphorylase (Deoxyadenosine), EC 2.4.2.1
   2-deoxyadenosine + hydrogenphosphate <-> 2-Deoxy-D-ribose 1-phosphate + Adenine  (cytosol)
   Genes: g.1374.peg.2504 or g.1374.peg.2404 or g.1374.peg.271

6. Purine-Nucleoside Phosphorylase (Deoxyguanosine), EC 2.4.2.1, 2.4.2.4
   Deoxyguanosine + hydrogenphosphate <-> 2-Deoxy-D-ribose 1-phosphate + Guanine  (cytosol)
   Genes: g.1374.peg.271 or g.1374.peg.2404 or g.1374.peg.2504

7. Purine-Nucleoside Phosphorylase (Guanosine), EC 2.4.2.1, 2.4.2.15
   Guanosine + hydrogenphosphate <-> Guanine + alpha-D-Ribose 1-phosphate  (cytosol)
   Genes: g.1374.peg.271 or g.1374.peg.2504 or g.1374.peg.2404

8. xanthine phosphoribosyltransferase, EC 2.4.2.22, 2.4.2.8
   5-Phospho-alpha-D-ribose 1-diphosphate + Xanthine -> Diphosphate + Xanthosine 5-phosphate  (cytosol)
   Genes: 411485.1.162.peg

9. Xanthine phosphoribosyltransferase, reversible, EC 2.4.2.22, 2.4.2.8
   Diphosphate + Xanthosine 5-phosphate <-> 5-Phospho-alpha-D-ribose 1-diphosphate + Xanthine  (cytosol)
   Genes: g.1374.peg.65 or g.1374.peg.567

Genes: g.1374.peg.2286, g.1374.peg.1034, g.1374.peg.1573, g.1374.peg.2215, g.1374.peg.2504, g.1374.peg.2404, g.1374.peg.271, 411485.1.162.peg, g.1374.peg.65, g.1374.peg.567